Metabolic pathways - Pangasianodon hypophthalmus (striped catfish) (part 4 of 13)
KEGG pathway phyp01100
Organism: Pangasianodon hypophthalmus (striped catfish) (Eukaryotes > Animals > Fishes > Siluriformes)
Genes are placed on KEGG's reference pathway by orthology. The organism may not use every step.

Pyrimidine ribonucleotide biosynthesis, UMP => UDP/UTP,CDP/CTP (module M00052, complete in this genome)
3. UTP <=> CTP. ATP + UTP + Ammonia <=> ADP + Orthophosphate + CTP (R00571, EC 6.3.4.2). Catalysed by CTP synthase: ctps1b (113526401), ctps1a (113543815). Alternatively: ATP + UTP + L-Glutamine + H2O <=> ADP + Orthophosphate + CTP + L-Glutamate (R00573, EC 6.3.4.2). Catalysed by CTP synthase: ctps1b, ctps1a.
4. CTP <=> CDP. ATP + CDP <=> ADP + CTP (R00570, EC 2.7.4.6). Catalysed by nucleoside-diphosphate kinase: nme4, nme3, nme7, nme6; adenylate/nucleoside-diphosphate kinase: ak9.

C1-unit interconversion, eukaryotes (module M00141, complete in this genome)
1. Tetrahydrofolate <=> 5,10-Methylenetetrahydrofolate. 5,10-Methylenetetrahydrofolate + Glycine + H2O <=> Tetrahydrofolate + L-Serine (R00945, EC 2.1.2.1). Catalysed by glycine hydroxymethyltransferase: shmt2 (113532578), shmt1 (113536189), 113536332.
2. 5,10-Methylenetetrahydrofolate <=> 5,10-Methenyltetrahydrofolate. 5,10-Methylenetetrahydrofolate + NADP+ <=> 5,10-Methenyltetrahydrofolate + NADPH (R01220, EC 1.5.1.5). Catalysed by methylenetetrahydrofolate dehydrogenase (NADP+) / methenyltetrahydrofolate cyclohydrolase / formyltetrahydrofolate synthetase: mthfd1b (113538830), mthfd1a (113547678). Alternatively: 5,10-Methylenetetrahydrofolate + NAD+ <=> 5,10-Methenyltetrahydrofolate + NADH (R01218, EC 1.5.1.15). Catalysed by methylenetetrahydrofolate dehydrogenase(NAD+) / 5,10-methenyltetrahydrofolate cyclohydrolase: mthfd2 (113542646).
3. 5,10-Methenyltetrahydrofolate <=> 10-Formyltetrahydrofolate. 5,10-Methenyltetrahydrofolate + H2O <=> 10-Formyltetrahydrofolate + H+ (R01655, EC 3.5.4.9). Catalysed by methylenetetrahydrofolate dehydrogenase (NADP+) / methenyltetrahydrofolate cyclohydrolase / formyltetrahydrofolate synthetase: mthfd1b, mthfd1a; methylenetetrahydrofolate dehydrogenase(NAD+) / 5,10-methenyltetrahydrofolate cyclohydrolase: mthfd2.
4. 10-Formyltetrahydrofolate <=> Tetrahydrofolate. Tetrahydrofolate + Formate + ATP <=> ADP + Orthophosphate + 10-Formyltetrahydrofolate (R00943, EC 6.3.4.3). Catalysed by methylenetetrahydrofolate dehydrogenase (NADP+) / methenyltetrahydrofolate cyclohydrolase / formyltetrahydrofolate synthetase: mthfd1b, mthfd1a; monofunctional C1-tetrahydrofolate synthase, mitochondrial: mthfd1l (113532344).

Catecholamine biosynthesis, tyrosine => dopamine => noradrenaline => adrenaline (module M00042, complete in this genome)
1. L-Tyrosine <=> 3,4-Dihydroxy-L-phenylalanine. L-Tyrosine + Oxygen <=> 3,4-Dihydroxy-L-phenylalanine + H2O (R00731, EC 1.14.18.1). Catalysed by tyrosinase: 113543610, tyr (113544601). Alternatively: Tetrahydrobiopterin + L-Tyrosine + Oxygen <=> 3,4-Dihydroxy-L-phenylalanine + Dihydrobiopterin + H2O (R01815, EC 1.14.16.2). Catalysed by tyrosine 3-monooxygenase: th (113529896), th2 (113532096).
2. 3,4-Dihydroxy-L-phenylalanine <=> Dopamine. 3,4-Dihydroxy-L-phenylalanine <=> Dopamine + CO2 (R02080, EC 4.1.1.28). Catalysed by aromatic-L-amino-acid/L-tryptophan decarboxylase: ddc (113533710).
3. Dopamine <=> L-Noradrenaline. Dopamine + 2 Ascorbate + Oxygen <=> L-Noradrenaline + 2 Monodehydroascorbate + H2O (R02535, EC 1.14.17.1). Catalysed by dopamine beta-monooxygenase: dbh (113544042).
4. L-Noradrenaline <=> L-Adrenaline. S-Adenosyl-L-methionine + L-Noradrenaline <=> S-Adenosyl-L-homocysteine + L-Adrenaline (R02533, EC 2.1.1.28). Catalysed by phenylethanolamine N-methyltransferase: pnmt (113535195).

Coenzyme A biosynthesis, pantothenate => CoA (module M00120, complete in this genome)
1. Pantothenate <=> D-4'-Phosphopantothenate. ATP + Pantothenate <=> ADP + D-4'-Phosphopantothenate (R03018, EC 2.7.1.33). Catalysed by type II pantothenate kinase: pank1b (113527508), pank2 (113545669), pank1a (113547713).
2. D-4'-Phosphopantothenate <=> (R)-4'-Phosphopantothenoyl-L-cysteine. ATP + D-4'-Phosphopantothenate + L-Cysteine <=> AMP + Diphosphate + (R)-4'-Phosphopantothenoyl-L-cysteine (R04230, EC 6.3.2.51). Catalysed by phosphopantothenate---cysteine ligase (ATP): ppcs (113538003).
3. (R)-4'-Phosphopantothenoyl-L-cysteine <=> Pantetheine 4'-phosphate. (R)-4'-Phosphopantothenoyl-L-cysteine <=> Pantetheine 4'-phosphate + CO2 (R03269, EC 4.1.1.36). Catalysed by phosphopantothenoylcysteine decarboxylase: ppcdc (113534458).
4. Pantetheine 4'-phosphate <=> Dephospho-CoA. ATP + Pantetheine 4'-phosphate <=> Diphosphate + Dephospho-CoA (R03035, EC 2.7.7.3). Catalysed by phosphopantetheine adenylyltransferase / dephospho-CoA kinase: coasy (113533963).
5. Dephospho-CoA <=> CoA. ATP + Dephospho-CoA <=> ADP + CoA (R00130, EC 2.7.1.24). Catalysed by dephospho-CoA kinase: dcakd (113533727); phosphopantetheine adenylyltransferase / dephospho-CoA kinase: coasy.

Sphingosine biosynthesis (module M00099, complete in this genome)
1. Palmitoyl-CoA <=> 3-Dehydrosphinganine. Palmitoyl-CoA + L-Serine <=> 3-Dehydrosphinganine + CoA + CO2 (R01281, EC 2.3.1.50). Catalysed by serine palmitoyltransferase: sptlc2a (113534076), sptlc1 (113544141).
2. 3-Dehydrosphinganine <=> Sphinganine. Sphinganine + NADP+ <=> 3-Dehydrosphinganine + NADPH + H+ (R02978, EC 1.1.1.102). Catalysed by 3-dehydrosphinganine reductase: kdsr (113539807).
3. Sphinganine <=> Dihydroceramide. Acyl-CoA + Sphinganine <=> CoA + Dihydroceramide (R06517, EC 2.3.1.291, 2.3.1.297, 2.3.1.298, 2.3.1.299). Catalysed by sphingoid base N-stearoyltransferase: cers1 (113536501); sphingoid base N-palmitoyltransferase: cers6 (113526149), cers5 (113537857); very-long-chain ceramide synthase: cers4a (113527612), cers4b (113533498), cers2b (113533812), cers2a (113534993); very-long-chain ceramide synthase / ultra-long-chain ceramide synthase: cers3b (113526340), cers3a (113536588).
4. Dihydroceramide <=> N-Acylsphingosine. Dihydroceramide + 2 Ferrocytochrome b5 + Oxygen + 2 H+ <=> N-Acylsphingosine + 2 Ferricytochrome b5 + 2 H2O (R06519, EC 1.14.19.17). Catalysed by sphingolipid 4-desaturase/C4-monooxygenase: degs2 (113538582), degs1 (113544443).
5. N-Acylsphingosine <=> Sphingosine. N-Acylsphingosine + H2O <=> Fatty acid + Sphingosine (R01494, EC 3.5.1.23). Catalysed by alkaline ceramidase: 113524505, acer1 (113534979), acer2 (113540260); acid ceramidase: asah1a (113528763), asah1b (113547387); neutral ceramidase: asah2 (113527129).

N-glycan precursor trimming (module M00073, complete in this genome)
1. (Glc)3 (GlcNAc)2 (Man)9 (Asn)1 <=> (Glc)2 (GlcNAc)2 (Man)9 (Asn)1. H2O + G00009 <=> beta-D-Glucose + G00171 (R05979, EC 3.2.1.106). Catalysed by mannosyl-oligosaccharide glucosidase: 113525839, 113545786.
2. (Glc)2 (GlcNAc)2 (Man)9 (Asn)1 <=> (Glc)1 (GlcNAc)2 (Man)9 (Asn)1. H2O + G00171 <=> D-Glucose + G00010 (R05980, EC 3.2.1.207). Catalysed by mannosyl-oligosaccharide alpha-1,3-glucosidase: ganabb (113529105), ganaba (113531271).
3. (Glc)1 (GlcNAc)2 (Man)9 (Asn)1 <=> (GlcNAc)2 (Man)9 (Asn)1. H2O + G00010 <=> D-Glucose + G00011 (R05981, EC 3.2.1.207). Catalysed by mannosyl-oligosaccharide alpha-1,3-glucosidase: ganabb, ganaba.
4. (GlcNAc)2 (Man)9 (Asn)1 <=> (GlcNAc)2 (Man)8 (Asn)1. H2O + G00011 <=> D-Mannose + G10694 (R06722, EC 3.2.1.209). Catalysed by endoplasmic reticulum Man9GlcNAc2 1,2-alpha-mannosidase: man1b1a (113535490), man1b1b (113536854).
5. (GlcNAc)2 (Man)8 (Asn)1 <=> (GlcNAc)2 (Man)5 (Asn)1. G10694 + 3 H2O <=> G00012 + 3 D-Mannose (R12479, EC 3.2.1.113). Catalysed by mannosyl-oligosaccharide alpha-1,2-mannosidase: man1a2 (113525570), man1a1 (113531863), 113532696.

Keratan sulfate degradation (module M00079, complete in this genome)
1. Keratan sulfate <=> (Gal)2 (GlcNAc)2 (S)3. Reaction R07805. No gene is listed for this step.
2. (Gal)2 (GlcNAc)2 (S)3 <=> (Gal)2 (GlcNAc)2 (S)2. G01945 + H2O <=> G01977 + Sulfate (R07806, EC 3.1.6.4). Catalysed by N-acetylgalactosamine-6-sulfatase: galns (113546742).
3. (Gal)2 (GlcNAc)2 (S)2 <=> (Gal)1 (GlcNAc)2 (S)2. G01977 + H2O <=> G13073 + D-Galactose (R07807, EC 3.2.1.23). Catalysed by beta-galactosidase: glb1 (113524521).
4. (Gal)1 (GlcNAc)2 (S)2 <=> (Gal)1 (GlcNAc)2 (S)1. G13073 + H2O <=> G13074 + Sulfate (R07808, EC 3.1.6.14). Catalysed by N-acetylglucosamine-6-sulfatase: gnsa, gnsb.
5. (Gal)1 (GlcNAc)2 (S)1 <=> (Gal)1 (GlcNAc)1 (S)1. G13074 + H2O <=> G01391 + N-Acetyl-D-glucosamine (R07809, EC 3.2.1.52). Catalysed by hexosaminidase: hexa (113530009), hexb (113531258).
  Alternative to steps 4-5: (Gal)1 (GlcNAc)2 (S)2 <=> (Gal)1 (GlcNAc)1 (S)1. G13073 + H2O <=> G01391 + N-Acetyl-D-glucosamine 6-sulfate (R07810, EC 3.2.1.52). Catalysed by hexosaminidase: hexa, hexb.

Molybdenum cofactor biosynthesis, GTP => molybdenum cofactor (module M00880, complete in this genome)
1. GTP <=> (8S)-3',8-Cyclo-7,8-dihydroguanosine 5'-triphosphate. GTP + S-Adenosyl-L-methionine + Reduced acceptor <=> (8S)-3',8-Cyclo-7,8-dihydroguanosine 5'-triphosphate + 5'-Deoxyadenosine + L-Methionine + Acceptor (R09394, EC 4.1.99.22). Catalysed by GTP 3',8-cyclase / cyclic pyranopterin monophosphate synthase: mocs1 (113545076).
2. (8S)-3',8-Cyclo-7,8-dihydroguanosine 5'-triphosphate <=> Precursor Z. (8S)-3',8-Cyclo-7,8-dihydroguanosine 5'-triphosphate + H2O <=> Precursor Z + Diphosphate (R11372, EC 4.6.1.17). Catalysed by GTP 3',8-cyclase / cyclic pyranopterin monophosphate synthase: mocs1.
3. Precursor Z <=> Molybdopterin. Precursor Z + 2 Thiocarboxy-[sulfur-carrier protein] <=> Molybdopterin + 2 Sulfur-carrier protein (R09395, EC 2.8.1.12). Catalysed by molybdopterin synthase catalytic subunit: 113543954.
4. Molybdopterin <=> Adenylated molybdopterin. ATP + Molybdopterin <=> Diphosphate + Adenylated molybdopterin (R09726, EC 2.7.7.75). Catalysed by gephyrin: gphnb (113531938), 113533992.
5. Adenylated molybdopterin <=> Molybdoenzyme molybdenum cofactor. Adenylated molybdopterin + Molybdate <=> Molybdoenzyme molybdenum cofactor + AMP + H2O (R09735, EC 2.10.1.1). Catalysed by gephyrin: gphnb, 113533992.

Guanine ribonucleotide degradation, GMP => Urate (module M00959, complete in this genome)
1. GMP <=> Guanosine. GMP + H2O <=> Guanosine + Orthophosphate (R01227, EC 3.1.3.5). Catalysed by 5'-nucleotidase: 113525042, nt5c1bb, nt5c1aa, nt5c2b, nt5c1ab, nt5m, nt5c2l1, nt5c2a; 5'-nucleotidase: nt5e.
2. Guanosine <=> Guanine. Guanosine + Orthophosphate <=> Guanine + alpha-D-Ribose 1-phosphate (R02147, EC 2.4.2.1). Catalysed by purine-nucleoside phosphorylase: pnp4b, 113533630, pnp6, pnp4a, pnp5a; purine-nucleoside/S-methyl-5'-thioadenosine phosphorylase / adenosine deaminase: lacc1.
3. Guanine <=> Xanthine. Guanine + H2O <=> Xanthine + Ammonia (R01676, EC 3.5.4.3). Catalysed by guanine deaminase: gda (113542296).
4. Xanthine <=> Urate. Reaction R02103 (xdh), as in step 7 of module M00958. Alternatively: Reaction R02107 (xdh), as in step 7 of module M00958.

Thyroid hormone biosynthesis, tyrosine => triiodothyronine/thyroxine (module M00043, complete in this genome)
1. L-Tyrosine <=> 3-Iodo-L-tyrosine. Hydroiodic acid + 3-Iodo-L-tyrosine <=> Iodine + L-Tyrosine (R03539, EC 1.11.1.8). Catalysed by thyroid peroxidase: epx (113529680), tpo (113538844).
2. 3-Iodo-L-tyrosine <=> 3,5-Diiodo-L-tyrosine. Hydroiodic acid + 3,5-Diiodo-L-tyrosine <=> 3-Iodo-L-tyrosine + Iodine (R03973, EC 1.11.1.8). Catalysed by thyroid peroxidase: epx, tpo.
3. 3,5-Diiodo-L-tyrosine <=> Triiodothyronine. 3-Iodo-L-tyrosine + 3,5-Diiodo-L-tyrosine + Hydrogen peroxide <=> Triiodothyronine + Dehydroalanine + 2 H2O (R03953, EC 1.11.1.8). Catalysed by thyroid peroxidase: epx, tpo.
4. From the product of step 2: 3,5-Diiodo-L-tyrosine <=> Thyroxine. 2 3,5-Diiodo-L-tyrosine + Hydrogen peroxide <=> Thyroxine + Dehydroalanine + 2 H2O (R03208, EC 1.11.1.8). Catalysed by thyroid peroxidase: epx, tpo.

Methionine degradation (module M00035, complete in this genome)
1. L-Methionine <=> S-Adenosyl-L-methionine. Reaction R00177 (mat1a, mat2b, mat2ab, mat2al, mat2aa), as in step 1 of module M00034.
2. S-Adenosyl-L-methionine <=> S-Adenosyl-L-homocysteine. S-Adenosyl-L-methionine + DNA cytosine <=> S-Adenosyl-L-homocysteine + 5-Methylcytosine in DNA (R04858, EC 2.1.1.37). Catalysed by DNA (cytosine-5)-methyltransferase 1: dnmt1 (113536050); DNA (cytosine-5)-methyltransferase 3: dnmt3aa (113528792), dnmt3ab (113539015).
3. S-Adenosyl-L-homocysteine <=> L-Homocysteine. S-Adenosyl-L-homocysteine + H2O <=> Adenosine + L-Homocysteine (R00192, EC 3.13.2.1). Catalysed by adenosylhomocysteinase: ahcy (113527754), ahcyl1 (113529200), ahcyl2b (113531901), ahcyl2a (113546536).
4. L-Serine + L-Homocysteine <=> L-Cystathionine. L-Serine + L-Homocysteine <=> L-Cystathionine + H2O (R01290, EC 4.2.1.22). Catalysed by cystathionine beta-synthase: cbsa (113537764), 113546747.

Adenine ribonucleotide biosynthesis, IMP => ADP,ATP (module M00049, complete in this genome)
1. IMP <=> N6-(1,2-Dicarboxyethyl)-AMP. GTP + IMP + L-Aspartate <=> GDP + Orthophosphate + N6-(1,2-Dicarboxyethyl)-AMP (R01135, EC 6.3.4.4). Catalysed by adenylosuccinate synthase: adss1 (113530186), adss2 (113540627), adss2l (113541686).
2. N6-(1,2-Dicarboxyethyl)-AMP <=> AMP. N6-(1,2-Dicarboxyethyl)-AMP <=> Fumarate + AMP (R01083, EC 4.3.2.2). Catalysed by adenylosuccinate lyase: adsl.
3. AMP => ADP. ATP + AMP <=> 2 ADP (R00127, EC 2.7.4.3). Catalysed by adenylate kinase: ak1 (113531093), ak7a (113532173), ak7b (113533772), 113534079, ak2 (113536185), ak4 (113536509), ak8 (113536966), ak5 (113540188), ak5l (113542530); adenylate kinase: ak6 (113542408); adenylate/nucleoside-diphosphate kinase: ak9. Alternatively: Nucleoside triphosphate + AMP <=> NDP + ADP (R00333, EC 2.7.4.10). Catalysed by nucleoside-triphosphate--adenylate kinase: ak3 (113544183).
4. ADP <=> ATP. ATP + NDP <=> ADP + Nucleoside triphosphate (R00331, EC 2.7.4.6). Catalysed by nucleoside-diphosphate kinase: nme4, nme3, nme7, nme6; adenylate/nucleoside-diphosphate kinase: ak9.

Inositol phosphate metabolism, PI=> PIP2 => Ins(1,4,5)P3 => Ins(1,3,4,5)P4 (module M00130, complete in this genome)
1. 1-Phosphatidyl-D-myo-inositol <=> 1-Phosphatidyl-1D-myo-inositol 4-phosphate. ATP + 1-Phosphatidyl-D-myo-inositol <=> ADP + 1-Phosphatidyl-1D-myo-inositol 4-phosphate (R03361, EC 2.7.1.67). Catalysed by phosphatidylinositol 4-kinase A: pi4kaa (113544787); phosphatidylinositol 4-kinase type 2: pi4k2b (113525574), pi4k2a (113537407); phosphatidylinositol 4-kinase B: pi4kb (113526565).
2. 1-Phosphatidyl-1D-myo-inositol 4-phosphate <=> 1-Phosphatidyl-D-myo-inositol 4,5-bisphosphate. ATP + 1-Phosphatidyl-1D-myo-inositol 4-phosphate <=> ADP + 1-Phosphatidyl-D-myo-inositol 4,5-bisphosphate (R03469, EC 2.7.1.68). Catalysed by 1-phosphatidylinositol-4-phosphate 5-kinase: pip5k1ba (113525342), pip5k1cb (113533565), pip5k1ab (113533965), pip5k1bb (113534984), pip5k1ca (113536063), pip5k1aa (113543896); phosphatidylinositol-4-phosphate 5-kinase-like protein 1: pip5kl1 (113531076).
3. 1-Phosphatidyl-D-myo-inositol 4,5-bisphosphate <=> D-myo-Inositol 1,4,5-trisphosphate. 1-Phosphatidyl-D-myo-inositol 4,5-bisphosphate + H2O <=> D-myo-Inositol 1,4,5-trisphosphate + 1,2-Diacyl-sn-glycerol (R03435, EC 3.1.4.11). Catalysed by phosphatidylinositol phospholipase C, gamma-1: plcg1 (113545570); phosphatidylinositol phospholipase C, delta: plcd4a (113524284), plcd4b (113525803), plcd3b (113527763), plcd3a (113528422), plcd1a (113541158), plcd1b (113543147); phosphatidylinositol phospholipase C, beta: plcb2 (113538598), 113538670, plcb4a (113538843), plcb3 (113540074), plcb4 (113545235), plcb1l (113545247); phosphatidylinositol phospholipase C, gamma-2: plcg2 (113534527); phosphatidylinositol phospholipase C, epsilon: plce1 (113527060); phosphatidylinositol phospholipase C, eta: plch2a (113533333), plch1 (113534640), plch2b (113539475).
4. D-myo-Inositol 1,4,5-trisphosphate <=> 1D-myo-Inositol 1,3,4,5-tetrakisphosphate. ATP + D-myo-Inositol 1,4,5-trisphosphate <=> ADP + 1D-myo-Inositol 1,3,4,5-tetrakisphosphate (R03433, EC 2.7.1.127). Catalysed by 1D-myo-inositol-triphosphate 3-kinase: itpkb (113528895), itpkcb (113534579), itpka (113538774), itpkca (113543400).

Inositol phosphate metabolism, Ins(1,3,4,5)P4 => Ins(1,3,4)P3 => myo-inositol (module M00131, complete in this genome)
1. 1D-myo-Inositol 1,3,4,5-tetrakisphosphate <=> 1D-myo-Inositol 1,3,4-trisphosphate. 1D-myo-Inositol 1,3,4,5-tetrakisphosphate + H2O <=> 1D-myo-Inositol 1,3,4-trisphosphate + Orthophosphate (R03430, EC 3.1.3.56). Catalysed by inositol polyphosphate 5-phosphatase INPP5A: inpp5l (113533278), inpp5a (113540195); inositol polyphosphate 5-phosphatase INPP5J/K: inpp5ka (113539253), inpp5jb (113542394), inpp5kb (113543476), inpp5ja (113543966).
2. 1D-myo-Inositol 1,3,4-trisphosphate <=> D-myo-Inositol 3,4-bisphosphate. 1D-myo-Inositol 1,3,4-trisphosphate + H2O <=> D-myo-Inositol 3,4-bisphosphate + Orthophosphate (R03427, EC 3.1.3.57). Catalysed by inositol polyphosphate 1-phosphatase: inpp1 (113537788).
3. D-myo-Inositol 3,4-bisphosphate <=> 1D-myo-Inositol 3-phosphate. D-myo-Inositol 3,4-bisphosphate + H2O <=> 1D-myo-Inositol 3-phosphate + Orthophosphate (R04372, EC 3.1.3.66). Catalysed by inositol polyphosphate-4-phosphatase: inpp4aa (113524909), inpp4ab (113538268), inpp4b (113546078).
4. 1D-myo-Inositol 3-phosphate <=> myo-Inositol. 1D-myo-Inositol 3-phosphate + H2O <=> myo-Inositol + Orthophosphate (R01187, EC 3.1.3.25). Catalysed by myo-inositol-1(or 4)-monophosphatase: impa2 (113526706), impa1 (113543143).

Glycosaminoglycan biosynthesis, linkage tetrasaccharide (module M00057, complete in this genome)
1. [Protein]-L-serine <=> (Xyl)1 (Ser)1. UDP-D-xylose + [Protein]-L-serine <=> UDP + G00154 (R05925, EC 2.4.2.26). Catalysed by protein xylosyltransferase: xylt1 (113523799), xylt2 (113528589).
2. (Xyl)1 (Ser)1 <=> (Gal)1 (Xyl)1 (Ser)1. UDP-D-galactose + G00154 <=> UDP + G00155 (R05926, EC 2.4.1.133). Catalysed by xylosylprotein 4-beta-galactosyltransferase: b4galt7 (113529402).
3. (Gal)1 (Xyl)1 (Ser)1 <=> (Gal)2 (Xyl)1 (Ser)1. UDP-D-galactose + G00155 <=> UDP + G00156 (R05927, EC 2.4.1.134). Catalysed by galactosylxylosylprotein 3-beta-galactosyltransferase: b3galt6 (113539477).
4. (Gal)2 (Xyl)1 (Ser)1 <=> (Gal)2 (GlcA)1 (Xyl)1 (Ser)1. UDP-D-glucuronate + G00156 <=> UDP + G00157 (R05928, EC 2.4.1.135). Catalysed by galactosylgalactosylxylosylprotein 3-beta-glucuronosyltransferase 3: b3gat3 (113539858).

Melatonin biosynthesis, animals, tryptophan => serotonin => melatonin (module M00037, complete in this genome)
1. L-Tryptophan <=> 5-Hydroxy-L-tryptophan. Tetrahydrobiopterin + L-Tryptophan + Oxygen <=> 5-Hydroxy-L-tryptophan + Dihydrobiopterin + H2O (R01814, EC 1.14.16.4). Catalysed by tryptophan 5-monooxygenase: tph1a (113529905), tph2 (113534273), tph1b (113540934).
2. 5-Hydroxy-L-tryptophan <=> Serotonin. 5-Hydroxy-L-tryptophan <=> Serotonin + CO2 (R02701, EC 4.1.1.28). Catalysed by aromatic-L-amino-acid/L-tryptophan decarboxylase: ddc.
3. Serotonin <=> N-Acetylserotonin. Acetyl-CoA + Serotonin <=> CoA + N-Acetylserotonin (R02911, EC 2.3.1.87). Catalysed by arylalkylamine N-acetyltransferase: aanat2 (113536007), aanat1 (113538260).
4. N-Acetylserotonin <=> Melatonin. S-Adenosyl-L-methionine + N-Acetylserotonin <=> S-Adenosyl-L-homocysteine + Melatonin (R03130, EC 2.1.1.4). Catalysed by acetylserotonin O-methyltransferase: asmt (113524340), asmt2 (113545123).

Histidine degradation, histidine => N-formiminoglutamate => glutamate (module M00045, complete in this genome)
1. L-Histidine <=> Urocanate. L-Histidine <=> Urocanate + Ammonia (R01168, EC 4.3.1.3). Catalysed by histidine ammonia-lyase: hal (113530207), 113531956, 113532331.
2. Urocanate <=> 4-Imidazolone-5-propanoate. 4-Imidazolone-5-propanoate <=> Urocanate + H2O (R02914, EC 4.2.1.49). Catalysed by urocanate hydratase: uroc1 (113545963).
3. 4-Imidazolone-5-propanoate <=> N-Formimino-L-glutamate. 4-Imidazolone-5-propanoate + H2O <=> N-Formimino-L-glutamate (R02288, EC 3.5.2.7). Catalysed by imidazolonepropionase: amdhd1 (113540611).
4. N-Formimino-L-glutamate <=> N-Formyl-L-glutamate. Reaction R02286. No gene is listed for this step.
5. N-Formyl-L-glutamate <=> L-Glutamate. Reaction R00525. No gene is listed for this step.
  Alternative to steps 4-5: N-Formimino-L-glutamate <=> L-Glutamate. 5-Formiminotetrahydrofolate + L-Glutamate <=> Tetrahydrofolate + N-Formimino-L-glutamate (R02287, EC 2.1.2.5). Catalysed by glutamate formiminotransferase / formiminotetrahydrofolate cyclodeaminase: ftcd (113524283).

Glycine cleavage system (module M00621, complete in this genome)
1. Glycine + Lipoylprotein <=> [Protein]-S8-aminomethyldihydrolipoyllysine + CO2 (R03425, EC 1.4.4.2). Catalysed by glycine cleavage system P protein (glycine dehydrogenase): gldc (113537179).
2. [Protein]-S8-aminomethyldihydrolipoyllysine + Tetrahydrofolate <=> Dihydrolipoylprotein + 5,10-Methylenetetrahydrofolate + Ammonia (R04125, EC 2.1.2.10). Catalysed by glycine cleavage system T protein (aminomethyltransferase): amt (113529982).
3. Dihydrolipoylprotein <=> Lipoylprotein. Dihydrolipoylprotein + NAD+ <=> Lipoylprotein + NADH + H+ (R03815, EC 1.8.1.4). Catalysed by dihydrolipoyl dehydrogenase: dldh.
4. From the substrate of step 2: Glycine + Tetrahydrofolate <=> Ammonia + 5,10-Methylenetetrahydrofolate. Glycine + Tetrahydrofolate + NAD+ <=> 5,10-Methylenetetrahydrofolate + Ammonia + CO2 + NADH + H+ (R01221, EC 1.4.1.27). Catalysed by glycine cleavage system P protein (glycine dehydrogenase): gldc; dihydrolipoyl dehydrogenase: dldh; glycine cleavage system T protein (aminomethyltransferase): amt; glycine cleavage system H protein: gcsha (113526747), gcshb (113536419).

Galactose degradation, Leloir pathway, galactose => alpha-D-glucose-1P (module M00632, complete in this genome)
1. D-Galactose <=> alpha-D-Galactose (R10619, EC 5.1.3.3). Catalysed by aldose 1-epimerase: galm (113539682).
2. alpha-D-Galactose <=> alpha-D-Galactose 1-phosphate. ATP + alpha-D-Galactose <=> ADP + alpha-D-Galactose 1-phosphate (R01092, EC 2.7.1.6). Catalysed by galactokinase: galk1 (113527141).
3. alpha-D-Galactose 1-phosphate + UDP-glucose <=> UDP-alpha-D-galactose + D-Glucose 1-phosphate. UDP-glucose + alpha-D-Galactose 1-phosphate <=> D-Glucose 1-phosphate + UDP-alpha-D-galactose (R00955, EC 2.7.7.12). Catalysed by UDPglucose--hexose-1-phosphate uridylyltransferase: galt (113543940).
4. UDP-alpha-D-galactose <=> UDP-glucose. UDP-glucose <=> UDP-alpha-D-galactose (R00291, EC 5.1.3.2). Catalysed by UDP-glucose 4-epimerase: gale (113544959).

Sulfoglycolipids biosynthesis, ceramide/1-alkyl-2-acylglycerol => sulfatide/seminolipid (module M00067, complete in this genome)
1. N-Acylsphingosine <=> Galactosylceramide. UDP-alpha-D-galactose + N-Acylsphingosine <=> UDP + Galactosylceramide (R01500, EC 2.4.1.47). Catalysed by ceramide galactosyltransferase: ugt8 (113544363).
2. Galactosylceramide <=> Sulfatide. 3'-Phosphoadenylyl sulfate + Galactosylceramide <=> Adenosine 3',5'-bisphosphate + Sulfatide (R04017, EC 2.8.2.11). Catalysed by galactosylceramide sulfotransferase: gal3st1a (113537069), gal3st1b (113544750).
3. New starting compound: 1-Alkyl-2-acylglycerol <=> Galactosyl-1-alkyl-2-acylglycerol. 1-Alkyl-2-acylglycerol + UDP-alpha-D-galactose <=> Galactosyl-1-alkyl-2-acylglycerol + UDP (R10804, EC 2.4.1.47). Catalysed by ceramide galactosyltransferase: ugt8.
4. Galactosyl-1-alkyl-2-acylglycerol <=> Seminolipid. 3'-Phosphoadenylyl sulfate + Galactosyl-1-alkyl-2-acylglycerol <=> Adenosine 3',5'-bisphosphate + Seminolipid (R10805, EC 2.8.2.11). Catalysed by galactosylceramide sulfotransferase: gal3st1a, gal3st1b.

Dermatan sulfate degradation (module M00076, complete in this genome)
1. Dermatan sulfate <=> (GalNAc)2 (GlcA)1 (LIdoA)1 (S)3. Reaction R07820. No gene is listed for this step.
2. (GalNAc)2 (GlcA)1 (LIdoA)1 (S)3 <=> (GalNAc)2 (GlcA)1 (LIdoA)1 (S)2. G13041 + H2O <=> G13042 + Sulfate (R07821, EC 3.1.6.13). Catalysed by iduronate 2-sulfatase: ids.
3. (GalNAc)2 (GlcA)1 (LIdoA)1 (S)2 <=> (GalNAc)2 (GlcA)1 (S)2. G13042 + H2O <=> G12336 + L-Iduronic acid (R07822, EC 3.2.1.76). Catalysed by L-iduronidase: idua.
4. (GalNAc)2 (GlcA)1 (S)2 <=> (GalNAc)2 (GlcA)1 (S)1. G12336 + H2O <=> G13043 + Sulfate (R07823, EC 3.1.6.12). Catalysed by arylsulfatase B: arsb (113543096).
5. (GalNAc)2 (GlcA)1 (S)1 <=> DWA-2. G13043 + H2O <=> DWA-2 + N-Acetylgalactosamine (R07824, EC 3.2.1.35). Catalysed by hyaluronoglucosaminidase: si:dkey-72l14.3 (113526942), 113530008, 113530148, hyal3 (113530220), hyal1 (113534670), hyal2a (113539499), hyal2b (113539526).

Fatty acid biosynthesis, initiation (module M00082, complete in this genome)
1. Acetyl-CoA <=> Malonyl-CoA. ATP + Acetyl-CoA + HCO3- <=> ADP + Orthophosphate + Malonyl-CoA (R00742, EC 6.4.1.2). Catalysed by acetyl-CoA carboxylase / biotin carboxylase 2: acacb (113524973); acetyl-CoA carboxylase / biotin carboxylase 1: acaca (113531463).
2. Malonyl-CoA <=> Malonyl-[acyl-carrier protein]. Malonyl-CoA + Acyl-carrier protein <=> CoA + Malonyl-[acyl-carrier protein] (R01626, EC 2.3.1.39, 2.3.1.85). Catalysed by [acyl-carrier-protein] S-malonyltransferase: mcat (113531732); fatty acid synthase, animal type: fasn.
3. From the substrate of step 1: Acetyl-CoA <=> Acetyl-[acyl-carrier protein]. Acetyl-CoA + Acyl-carrier protein <=> CoA + Acetyl-[acyl-carrier protein] (R01624, EC 2.3.1.85). Catalysed by fatty acid synthase, animal type: fasn.
4. Acetyl-[acyl-carrier protein] + Malonyl-[acyl-carrier protein] <=> Acetoacetyl-[acp]. Reaction R04355 (fasn, oxsm), as in step 1 of module M00083.

Triacylglycerol biosynthesis (module M00089, complete in this genome)
1. sn-Glycerol 3-phosphate <=> 1-Acyl-sn-glycerol 3-phosphate. sn-Glycerol 3-phosphate + Acyl-CoA <=> 1-Acyl-sn-glycerol 3-phosphate + CoA (R00851, EC 2.3.1.15). Catalysed by glycerol-3-phosphate O-acyltransferase 1/2: gpam (113527513), gpat2 (113546033); glycerol-3-phosphate O-acyltransferase 3/4: agpat9l (113528164), gpat4 (113533124), gpat3 (113543179), gpat4 (113544062).
2. 1-Acyl-sn-glycerol 3-phosphate <=> Phosphatidate. Phosphatidate + CoA <=> 1-Acyl-sn-glycerol 3-phosphate + Acyl-CoA (R02241, EC 2.3.1.51). Catalysed by lysophosphatidate acyltransferase: agpat2 (113535814); lysocardiolipin and lysophospholipid acyltransferase: lclat1 (113541993); lysophospholipid acyltransferase 1/2: mboat2b (113532392), mboat1 (113533691), mboat2a (113538784); lysophosphatidic acid acyltransferase / lysophosphatidylinositol acyltransferase: agpat3 (113537458), agpat4 (113544299); lysophosphatidiate acyltransferase: agpat5 (113542003).
3. Phosphatidate <=> 1,2-Diacyl-sn-glycerol. Phosphatidate + H2O <=> 1,2-Diacyl-sn-glycerol + Orthophosphate (R02239, EC 3.1.3.4). Catalysed by phospholipid phosphatase: plpp2a (113533363), plpp1b (113535909), plpp1a (113543993), plpp3 (113545159), ppap2d (113546273), 113547295; phosphatidate phosphatase LPIN: lpin1b (113528692), zgc:123305 (113531373), lpin1a (113533926), lpin2 (113539963), lpin2 (113540483).
4. 1,2-Diacyl-sn-glycerol <=> Triacylglycerol. Triacylglycerol + CoA <=> 1,2-Diacyl-sn-glycerol + Acyl-CoA (R02251, EC 2.3.1.20). Catalysed by diacylglycerol O-acyltransferase 1: dgat1b (113534178), dgat1a (113536104); diacylglycerol O-acyltransferase 2: dgat2 (113524198), mogat3b (113531204).

UDP-GlcNAc biosynthesis, eukaryotes, Fru-6P => UDP-GlcNAc (module M00892, complete in this genome)
1. D-Fructose 6-phosphate <=> D-Glucosamine 6-phosphate. L-Glutamine + D-Fructose 6-phosphate <=> L-Glutamate + D-Glucosamine 6-phosphate (R00768, EC 2.6.1.16). Catalysed by glutamine---fructose-6-phosphate transaminase (isomerizing): gfpt2 (113541616), gfpt1 (113546080).
2. D-Glucosamine 6-phosphate <=> N-Acetyl-D-glucosamine 6-phosphate. Acetyl-CoA + D-Glucosamine 6-phosphate <=> CoA + N-Acetyl-D-glucosamine 6-phosphate (R02058, EC 2.3.1.4). Catalysed by glucosamine-phosphate N-acetyltransferase: gnpnat1 (113533769).
3. N-Acetyl-D-glucosamine 6-phosphate <=> N-Acetyl-alpha-D-glucosamine 1-phosphate (R08193, EC 5.4.2.3). Catalysed by phosphoacetylglucosamine mutase: pgm3 (113531781).
4. N-Acetyl-alpha-D-glucosamine 1-phosphate <=> UDP-N-acetyl-alpha-D-glucosamine. UTP + N-Acetyl-alpha-D-glucosamine 1-phosphate <=> Diphosphate + UDP-N-acetyl-alpha-D-glucosamine (R00416, EC 2.7.7.23). Catalysed by UDP-N-acetylglucosamine/UDP-N-acetylgalactosamine diphosphorylase: uap1l1 (113531036), uap1 (113538490).

Proline metabolism (module M00972, complete in this genome)
1. L-Ornithine <=> L-Glutamate 5-semialdehyde. L-Ornithine + 2-Oxoglutarate <=> L-Glutamate 5-semialdehyde + L-Glutamate (R00667, EC 2.6.1.13). Catalysed by ornithine--oxo-acid transaminase: oat (113527461).
2. L-Glutamate 5-semialdehyde <=> (S)-1-Pyrroline-5-carboxylate. L-Glutamate 5-semialdehyde <=> (S)-1-Pyrroline-5-carboxylate + H2O (R03314). Non-enzymatic.
3. (S)-1-Pyrroline-5-carboxylate <=> L-Proline. L-Proline + NAD+ <=> (S)-1-Pyrroline-5-carboxylate + NADH + H+ (R01248, EC 1.5.1.2). Catalysed by pyrroline-5-carboxylate reductase: pycr3 (113529049), pycr1b (113536746). Alternatively: L-Proline + NADP+ <=> (S)-1-Pyrroline-5-carboxylate + NADPH + H+ (R01251, EC 1.5.1.2). Catalysed by pyrroline-5-carboxylate reductase: pycr3, pycr1b.
4. L-Proline <=> (S)-1-Pyrroline-5-carboxylate. L-Proline + Quinone <=> (S)-1-Pyrroline-5-carboxylate + Hydroquinone (R01253, EC 1.5.5.2). Catalysed by proline dehydrogenase: prodha (113535791), prodhb (113536852).

GPI-anchor remodeling (module M00983, complete in this genome)
1. C22970 <=> C22971. C22970 + H2O <=> C22971 + Hexadecanoic acid (R13398, EC 3.-.-.-). Catalysed by GPI inositol-deacylase: pgap1 (113544401).
2. C22971 <=> C22963. C22971 + H2O <=> C22963 + Ethanolamine phosphate (R13399, EC 3.1.-.-). Catalysed by ethanolamine phosphate phosphodiesterase: mppe1 (113533039).
3. C22963 <=> C22964. C22963 + H2O <=> C22964 + Unsaturated fatty acid (R13394, EC 3.1.1.-). Catalysed by post-GPI attachment to proteins factor 3: pgap3 (113547532).
4. C22964 <=> C22965. C22964 + Stearoyl-CoA <=> C22965 + CoA (R13396, EC 2.3.1.-). Catalysed by post-GPI attachment to proteins factor 2: pgap2 (113541776).

Serine biosynthesis, glycerate-3P => serine (module M00020, complete in this genome)
1. 3-Phospho-D-glycerate <=> 3-Phosphonooxypyruvate. 3-Phospho-D-glycerate + NAD+ <=> 3-Phosphonooxypyruvate + NADH + H+ (R01513, EC 1.1.1.95). Catalysed by D-3-phosphoglycerate dehydrogenase / 2-oxoglutarate reductase: phgdh (113526128).
2. 3-Phosphonooxypyruvate <=> O-Phospho-L-serine. O-Phospho-L-serine + 2-Oxoglutarate <=> 3-Phosphonooxypyruvate + L-Glutamate (R04173, EC 2.6.1.52). Catalysed by phosphoserine aminotransferase: psat1 (113542459).
3. O-Phospho-L-serine <=> L-Serine. O-Phospho-L-serine + H2O <=> L-Serine + Orthophosphate (R00582, EC 3.1.3.3). Catalysed by phosphoserine phosphatase: psph (113543205).

GABA (gamma-Aminobutyrate) shunt (module M00027, complete in this genome)
1. L-Glutamate <=> 4-Aminobutanoate. L-Glutamate <=> 4-Aminobutanoate + CO2 (R00261, EC 4.1.1.15). Catalysed by glutamate decarboxylase: gad1a (113526292), gad3 (113543123), gad2 (113545463), gad1b (113545912).
2. 4-Aminobutanoate <=> Succinate semialdehyde. 4-Aminobutanoate + 2-Oxoglutarate <=> Succinate semialdehyde + L-Glutamate (R01648, EC 2.6.1.19). Catalysed by 4-aminobutyrate aminotransferase / (S)-3-amino-2-methylpropionate transaminase: abat (113546921).
3. Succinate semialdehyde <=> Succinate. Succinate semialdehyde + NAD+ + H2O <=> Succinate + NADH + H+ (R00713, EC 1.2.1.24). Catalysed by succinate-semialdehyde dehydrogenase: aldh5a1 (113526993).

C10-C20 isoprenoid biosynthesis, non-plant eukaryotes (module M00367, complete in this genome)
1. Dimethylallyl diphosphate + Isopentenyl diphosphate <=> Geranyl diphosphate. Dimethylallyl diphosphate + Isopentenyl diphosphate <=> Diphosphate + Geranyl diphosphate (R01658, EC 2.5.1.1). Catalysed by farnesyl diphosphate synthase: fdps (113542221); geranylgeranyl diphosphate synthase, type III: ggps1 (113541961).
2. Geranyl diphosphate + Isopentenyl diphosphate <=> trans,trans-Farnesyl diphosphate. Geranyl diphosphate + Isopentenyl diphosphate <=> Diphosphate + trans,trans-Farnesyl diphosphate (R02003, EC 2.5.1.10). Catalysed by farnesyl diphosphate synthase: fdps; geranylgeranyl diphosphate synthase, type III: ggps1.
3. trans,trans-Farnesyl diphosphate + Isopentenyl diphosphate <=> Geranylgeranyl diphosphate. trans,trans-Farnesyl diphosphate + Isopentenyl diphosphate <=> Diphosphate + Geranylgeranyl diphosphate (R02061, EC 2.5.1.29). Catalysed by geranylgeranyl diphosphate synthase, type III: ggps1.
